Ether lipid metabolism in an organism or community that the file does not name
Subsystem of PR_LR_Cellulose (itsamit/BovineGut), a genome-scale metabolic model of an organism or community that the file does not name. It holds 4 reactions and 2 genes.
The model file names no subsystems; reactions are grouped by the subsystem or pathway that their identifiers have in BiGG, VMH, KEGG or MetaCyc, so a group may be only a fragment of its pathway.

- Plasmenylethanolamine + CMP + 2 H+ ⇌ CDPethanolamine + 1-Alkenyl-2-acylglycerol in the c0lr. rxn07261 (EC 2.7.8.1), encoded by fig|6666666.1104740.peg.304.
- 1-Alkyl-2-acylglycerol + CDPethanolamine ⇌ 1-Alkyl-2-acylglycerophosphoethanolamine + CMP + 2 H+ in the c0lr. CDPethanolamine 1 alkyl 2 acylglycerol ethanolaminephosphotransferase (EC 2.7.8.1), encoded by fig|6666666.1104740.peg.304.
- Plasmenylethanolamine + CMP + 2 H+ ⇌ CDPethanolamine + 1-Alkenyl-2-acylglycerol in the c0pr. rxn07261 (EC 2.7.8.1), encoded by fig|6666666.670881.peg.2439.
- 1-Alkyl-2-acylglycerol + CDPethanolamine ⇌ 1-Alkyl-2-acylglycerophosphoethanolamine + CMP + 2 H+ in the c0pr. CDPethanolamine 1 alkyl 2 acylglycerol ethanolaminephosphotransferase (EC 2.7.8.1), encoded by fig|6666666.670881.peg.2439.

Genes: fig|6666666.1104740.peg.304, fig|6666666.670881.peg.2439